60920.0 (lanl/friendlyNets): genome-scale metabolic model of Sanguibacter keddieii
File 60920.0.xml in the GitHub repository lanl/friendlyNets.

The model has 1163 reactions, 1069 metabolites and 864 genes. Metabolites by compartment: cytosol 972, extracellular space 97.
The model file names no subsystems; reactions are grouped by the subsystem or pathway that their identifiers have in BiGG, VMH, KEGG or MetaCyc, so a group may be only a fragment of its pathway.

Subsystems (reactions, genes):
- Reactions with no subsystem: 230, 207
- Transport: 118, 200
- Exchange and demand reactions: 100, 0
- Pyrimidine metabolism: 65, 35
- Purine metabolism: 63, 48
- Fatty acid biosynthesis: 26, 10
- Arginine and proline metabolism: 23, 38
- Glycine, serine and threonine metabolism: 21, 30
- Porphyrin and chlorophyll metabolism: 20, 14
- Cysteine and methionine metabolism: 19, 15
- Nicotinate and nicotinamide metabolism: 19, 16
- Phenylalanine, tyrosine and tryptophan biosynthesis: 18, 18
- Valine, leucine and isoleucine degradation: 17, 9
- Pentose and glucuronate interconversions: 17, 16
- Alanine, aspartate and glutamate metabolism: 17, 23
- Glycolysis / Gluconeogenesis: 16, 25
- Terpenoid backbone biosynthesis: 16, 11
- Pentose phosphate pathway: 16, 14
- Fatty acid elongation: 14, 5
- Galactose metabolism: 13, 18
- Folate biosynthesis: 12, 9
- Citrate cycle (TCA cycle): 12, 9
- Pantothenate and CoA biosynthesis: 12, 11
- Valine, leucine and isoleucine biosynthesis: 12, 10
- Lysine biosynthesis: 12, 9
- Amino sugar and nucleotide sugar metabolism: 12, 14
- Ubiquinone and other terpenoid-quinone biosynthesis: 12, 9
- Starch and sucrose metabolism: 11, 21
- Histidine metabolism: 11, 12
- Fatty Acid Degradation: 11, 5
- Riboflavin metabolism: 10, 7
- biotin biosynthesis I: 9, 4
- Peptidoglycan biosynthesis: 8, 8
- One carbon pool by folate: 8, 6
- Fructose and mannose metabolism: 8, 8
- Streptomycin biosynthesis: 7, 7
- Vitamin B6 metabolism: 7, 6
- Methane metabolism: 6, 3
- Propanoate metabolism: 6, 9
- Biotin metabolism: 6, 1
- Pyruvate metabolism: 5, 5
- Glycerophospholipid metabolism: 5, 3
- superpathway of chorismate metabolism: 4, 3
- Phenylalanine metabolism: 4, 9
- Nitrogen metabolism: 4, 5
- Glycerolipid metabolism: 4, 6
- Sulfur metabolism: 4, 5
- Glyoxylate and dicarboxylate metabolism: 4, 4
- Carotenoid biosynthesis: 3, 1
- Carbon fixation in photosynthetic organisms: 3, 3
- D-Glutamine and D-glutamate metabolism: 3, 3
- Thiamine metabolism: 3, 2
- beta-Alanine metabolism: 3, 3
- ubiquinol-8 biosynthesis (eukaryotic): 3, 0
- glycine biosynthesis II: 3, 0
- Ascorbate and aldarate metabolism: 2, 1
- Taurine and hypotaurine metabolism: 2, 2
- Inositol phosphate metabolism: 2, 1
- Aminobenzoate degradation: 2, 4
- Lipoic acid metabolism: 2, 1
- L-idonate degradation: 2, 1
- ATP biosynthesis: 2, 10
- adenosylcobalamin biosynthesis II (aerobic): 2, 2
- D-Alanine metabolism: 2, 3
- aerobic respiration I (cytochrome c): 2, 10
- long-chain fatty acid activation: 2, 3
- Tryptophan metabolism: 2, 2
- L-methionine biosynthesis I: 2, 0
- Caprolactam degradation: 1, 1
- (aminomethyl)phosphonate degradation: 1, 1
- 2-deoxy-D-glucose 6-phosphate degradation: 1, 1
- sporopollenin precursors biosynthesis: 1, 1
- L-lysine biosynthesis I: 1, 1
- glycerol degradation I: 1, 1
- 1,3-propanediol biosynthesis (engineered): 1, 1
- superoxide radicals degradation: 1, 2
- TCA cycle VII (acetate-producers): 1, 1
- Aminoacyl-tRNA biosynthesis: 1, 1
- glycerol degradation V: 1, 4
- Glutathione metabolism: 1, 9
- heterolactic fermentation: 1, 2
- Butanoate metabolism: 1, 3
- Biosynthesis of unsaturated fatty acids: 1, 1
- ophiobolin F biosynthesis: 1, 1
- enterobacterial common antigen biosynthesis: 1, 1
- pyruvate to cytochrome bo oxidase electron transfer: 1, 1
- Carbon fixation pathways in prokaryotes: 1, 2
- Styrene degradation: 1, 2
- trehalose biosynthesis I: 1, 1
- Flavonoid biosynthesis: 1, 1
- superpathway of histidine, purine, and pyrimidine biosynthesis: 1, 1
- Lipopolysaccharide biosynthesis: 1, 1
- 9-decynoate biosynthesis: 1, 1
- sedoheptulose bisphosphate bypass: 1, 1
- pentose phosphate pathway (oxidative branch) I: 1, 1
- superpathway of fucose and rhamnose degradation: 1, 1
- molybdenum cofactor biosynthesis: 1, 1
- pyruvate fermentation to acetate and lactate I: 1, 6
- methylerythritol phosphate pathway I: 1, 1
- glucosylglycerate biosynthesis I: 1, 2
- lipoate biosynthesis and incorporation III (Bacillus): 1, 1
- glycogen degradation I: 1, 1
- Lysine degradation: 1, 0
- L-lysine degradation VII: 1, 0
- poly(ribitol phosphate) wall teichoic acid biosynthesis I (B. subtilis): 1, 0
- rubber biosynthesis: 1, 0
- pyridoxal 5'-phosphate biosynthesis II: 1, 0
- L-cysteine degradation II: 1, 0
- sulfur oxidation II (Fe+3-dependent): 1, 0
- sulfide oxidation III (persulfide dioxygenase): 1, 0

Biomass reaction biomass: 0.00719528 Calomide + 0.00309563 glycerol teichoic acid (n=45), linked, unsubstituted + 0.0251172 Phosphatidylglycerol dioctadecanoyl + 0.00309563 Stearoyllipoteichoic acid (n=24), linked, unsubstituted + 0.00309563 Stearoyllipoteichoic acid (n=24), linked, glucose substituted + 0.0251172 phosphatidylethanolamine dioctadecanoyl + 0.0251172 Stearoylcardiolipin (B. subtilis) + 0.00309563 Stearoyllipoteichoic acid (n=24), linked, N-acetyl-D-glucosamine + 0.00309563 glycerol teichoic acid (n=45), linked, D-ala substituted + 0.00309563 tcam + 0.00719528 Ca2+ + 0.00309563 Stearoyllipoteichoic acid (n=24), linked, D-alanine substituted + 0.00719528 Cl- + 0.00309563 glycerol teichoic acid (n=45), linked, glucose substituted + 0.0116907 dGTP + 0.00719528 S-Adenosyl-L-methionine + 0.409331 Glycine + 0.176189 L-Phenylalanine + RNA transcription + Protein biosynthesis + 0.00719528 Siroheme + 0.161028 L-Proline + 0.00719528 Mn2+ + 0.00719528 Tetrahydrofolate + 0.00719528 FAD + 0.0544956 L-Tryptophan + 0.0151845 TTP + 0.0424026 GTP + 0.11104 L-Tyrosine + 0.186842 L-Threonine + 0.267561 L-Alanine + 0.00719528 Sulfate + 0.0261242 CTP + 0.261005 L-Glutamine + 41.2914 ATP + 0.00719528 NADP + 0.056954 L-Cysteine + 0.00719528 Fe2+ + 0.00719528 BIOT + 0.193398 L-Arginine + 0.00719528 Heme + 0.00719528 Putrescine + 0.34746 L-Leucine + 0.00719528 UDP-N-acetylglucosamine + 0.00719528 CoA + 0.00719528 ACP + 0.00719528 Spermidine + 0.148326 L-Aspartate + 0.00719528 TPP + 0.00719528 Mg + 0.00309563 Bactoprenyl diphosphate + 0.00719528 NAD + DNA replication + 0.261005 L-Glutamate + 0.00309563 Peptidoglycan polymer (n subunits) + 0.0151845 dATP + 0.00719528 FMN + 0.00719528 K+ + 0.216753 L-Serine + 0.00719528 GSH + 0.00719528 Zn2+ + 0.00719528 Menaquinone 8 + 0.307716 L-Valine + 0.148326 L-Asparagine + 41.257 H+ + 0.0819482 L-Histidine + 0.113498 L-Methionine + 0.0116907 dCTP + 0.00719528 Riboflavin + 0.270429 L-Isoleucine + 0.0282247 UTP + 0.00719528 5-Methyltetrahydrofolate + 0.00719528 fe3 + 0.323695 L-Lysine + 0.00719528 10-Formyltetrahydrofolate + 0.00719528 Ubiquinone-8 + 0.00719528 Co2+ + 0.00719528 Cu2+ + 0.00719528 Pyridoxal phosphate + 0.00719528 2-Demethylmenaquinone 8 => 0.00719528 Cobinamide + 0.00719528 Dimethylbenzimidazole + Biomass + 41.2498 Phosphate + 0.00719528 apo-ACP + 41.257 ADP + 0.0123825 Peptidoglycan polymer (n-1 subunits) + 45.354 H2O + 0.184897 PPi